One subsystem of ViNE_precursor (diCenzo-GC/ViNE_Reconstruction), a genome-scale metabolic model of an organism or community that the file does not name: 21 reactions and 98 genes.

reaction | equation | compartment | EC | gene rule | PMID
glycine hydroxymethyltransferase | Leave_THF + Leave_SER <=> Leave_WATER + Leave_METHYLENE-THF + Leave_GLY | C | - | Leave_MtrunA17Chr2g0285171 or Leave_MtrunA17Chr7g0268941 or Leave_MtrunA17Chr7g0268951 or Leave_MtrunA17Chr3g0121851 or Leave_MtrunA17Chr8g0378091 or Leave_MtrunA17Chr2R0075330 or Leave_MtrunA17Chr2g0277581 or Leave_MtrunA17Chr5g0411661 or Leave_MtrunA17Chr3R0204860 or Leave_MtrunA17Chr1R0197520 or Leave_MtrunA17Chr1g0184621 or Leave_MtrunA17Chr5g0428001 or Leave_MtrunA17Chr1g0186271 or Leave_MtrunA17Chr3g0115291 | -
glycine hydroxymethyltransferase | Leave_THF + Leave_SER <=> Leave_METHYLENE-THF + Leave_WATER + Leave_GLY | H | - | Leave_MtrunA17Chr2g0285171 or Leave_MtrunA17Chr7g0268941 or Leave_MtrunA17Chr7g0268951 or Leave_MtrunA17Chr3g0121851 or Leave_MtrunA17Chr2R0075330 or Leave_MtrunA17Chr2g0277581 or Leave_MtrunA17Chr5g0411661 or Leave_MtrunA17Chr3R0204860 or Leave_MtrunA17Chr1R0197520 or Leave_MtrunA17Chr1g0184621 or Leave_MtrunA17Chr5g0428001 or Leave_MtrunA17Chr1g0186271 or Leave_MtrunA17Chr3g0115291 or Leave_MtrunA17Chr8g0378091 | -
glycine hydroxymethyltransferase | Leave_THF + Leave_SER <=> Leave_METHYLENE-THF + Leave_WATER + Leave_GLY | M | - | Leave_MtrunA17Chr2g0285171 or Leave_MtrunA17Chr7g0268941 or Leave_MtrunA17Chr7g0268951 or Leave_MtrunA17Chr3g0121851 or Leave_MtrunA17Chr2R0075330 or Leave_MtrunA17Chr2g0277581 or Leave_MtrunA17Chr5g0411661 or Leave_MtrunA17Chr3R0204860 or Leave_MtrunA17Chr1R0197520 or Leave_MtrunA17Chr1g0184621 or Leave_MtrunA17Chr5g0428001 or Leave_MtrunA17Chr1g0186271 or Leave_MtrunA17Chr3g0115291 or Leave_MtrunA17Chr8g0378091 | -
glycine hydroxymethyltransferase | Root_SER + Root_THF <=> Root_WATER + Root_GLY + Root_METHYLENE-THF | C | - | Root_MtrunA17Chr2g0285171 or Root_MtrunA17Chr7g0268941 or Root_MtrunA17Chr7g0268951 or Root_MtrunA17Chr3g0121851 or Root_MtrunA17Chr8g0378091 or Root_MtrunA17Chr2R0075330 or Root_MtrunA17Chr2g0277581 or Root_MtrunA17Chr5g0411661 or Root_MtrunA17Chr3R0204860 or Root_MtrunA17Chr1R0197520 or Root_MtrunA17Chr1g0184621 or Root_MtrunA17Chr5g0428001 or Root_MtrunA17Chr1g0186271 or Root_MtrunA17Chr3g0115291 | -
glycine hydroxymethyltransferase | Root_THF + Root_SER <=> Root_METHYLENE-THF + Root_WATER + Root_GLY | H | - | Root_MtrunA17Chr2g0285171 or Root_MtrunA17Chr7g0268941 or Root_MtrunA17Chr7g0268951 or Root_MtrunA17Chr3g0121851 or Root_MtrunA17Chr2R0075330 or Root_MtrunA17Chr2g0277581 or Root_MtrunA17Chr5g0411661 or Root_MtrunA17Chr3R0204860 or Root_MtrunA17Chr1R0197520 or Root_MtrunA17Chr1g0184621 or Root_MtrunA17Chr5g0428001 or Root_MtrunA17Chr1g0186271 or Root_MtrunA17Chr3g0115291 or Root_MtrunA17Chr8g0378091 | -
glycine hydroxymethyltransferase | Root_THF + Root_SER <=> Root_METHYLENE-THF + Root_WATER + Root_GLY | M | - | Root_MtrunA17Chr2g0285171 or Root_MtrunA17Chr7g0268941 or Root_MtrunA17Chr7g0268951 or Root_MtrunA17Chr3g0121851 or Root_MtrunA17Chr2R0075330 or Root_MtrunA17Chr2g0277581 or Root_MtrunA17Chr5g0411661 or Root_MtrunA17Chr3R0204860 or Root_MtrunA17Chr1R0197520 or Root_MtrunA17Chr1g0184621 or Root_MtrunA17Chr5g0428001 or Root_MtrunA17Chr1g0186271 or Root_MtrunA17Chr3g0115291 or Root_MtrunA17Chr8g0378091 | -
glycine hydroxymethyltransferase | NoduleI_THF + NoduleI_SER <=> NoduleI_WATER + NoduleI_METHYLENE-THF + NoduleI_GLY | C | - | NoduleI_MtrunA17Chr2g0285171 or NoduleI_MtrunA17Chr7g0268941 or NoduleI_MtrunA17Chr7g0268951 or NoduleI_MtrunA17Chr3g0121851 or NoduleI_MtrunA17Chr8g0378091 or NoduleI_MtrunA17Chr2R0075330 or NoduleI_MtrunA17Chr2g0277581 or NoduleI_MtrunA17Chr5g0411661 or NoduleI_MtrunA17Chr3R0204860 or NoduleI_MtrunA17Chr1R0197520 or NoduleI_MtrunA17Chr1g0184621 or NoduleI_MtrunA17Chr5g0428001 or NoduleI_MtrunA17Chr1g0186271 or NoduleI_MtrunA17Chr3g0115291 | -
glycine hydroxymethyltransferase | NoduleI_THF + NoduleI_SER <=> NoduleI_WATER + NoduleI_METHYLENE-THF + NoduleI_GLY | H | - | NoduleI_MtrunA17Chr2g0285171 or NoduleI_MtrunA17Chr7g0268941 or NoduleI_MtrunA17Chr7g0268951 or NoduleI_MtrunA17Chr3g0121851 or NoduleI_MtrunA17Chr2R0075330 or NoduleI_MtrunA17Chr2g0277581 or NoduleI_MtrunA17Chr5g0411661 or NoduleI_MtrunA17Chr3R0204860 or NoduleI_MtrunA17Chr1R0197520 or NoduleI_MtrunA17Chr1g0184621 or NoduleI_MtrunA17Chr5g0428001 or NoduleI_MtrunA17Chr1g0186271 or NoduleI_MtrunA17Chr3g0115291 or NoduleI_MtrunA17Chr8g0378091 | -
glycine hydroxymethyltransferase | NoduleI_THF + NoduleI_SER <=> NoduleI_METHYLENE-THF + NoduleI_WATER + NoduleI_GLY | M | - | NoduleI_MtrunA17Chr2g0285171 or NoduleI_MtrunA17Chr7g0268941 or NoduleI_MtrunA17Chr7g0268951 or NoduleI_MtrunA17Chr3g0121851 or NoduleI_MtrunA17Chr2R0075330 or NoduleI_MtrunA17Chr2g0277581 or NoduleI_MtrunA17Chr5g0411661 or NoduleI_MtrunA17Chr3R0204860 or NoduleI_MtrunA17Chr1R0197520 or NoduleI_MtrunA17Chr1g0184621 or NoduleI_MtrunA17Chr5g0428001 or NoduleI_MtrunA17Chr1g0186271 or NoduleI_MtrunA17Chr3g0115291 or NoduleI_MtrunA17Chr8g0378091 | -
glycine hydroxymethyltransferase | NoduleIId_THF + NoduleIId_SER <=> NoduleIId_WATER + NoduleIId_METHYLENE-THF + NoduleIId_GLY | C | - | NoduleIId_MtrunA17Chr2g0285171 or NoduleIId_MtrunA17Chr7g0268941 or NoduleIId_MtrunA17Chr7g0268951 or NoduleIId_MtrunA17Chr3g0121851 or NoduleIId_MtrunA17Chr8g0378091 or NoduleIId_MtrunA17Chr2R0075330 or NoduleIId_MtrunA17Chr2g0277581 or NoduleIId_MtrunA17Chr5g0411661 or NoduleIId_MtrunA17Chr3R0204860 or NoduleIId_MtrunA17Chr1R0197520 or NoduleIId_MtrunA17Chr1g0184621 or NoduleIId_MtrunA17Chr5g0428001 or NoduleIId_MtrunA17Chr1g0186271 or NoduleIId_MtrunA17Chr3g0115291 | -
glycine hydroxymethyltransferase | NoduleIId_THF + NoduleIId_SER <=> NoduleIId_WATER + NoduleIId_METHYLENE-THF + NoduleIId_GLY | H | - | NoduleIId_MtrunA17Chr2g0285171 or NoduleIId_MtrunA17Chr7g0268941 or NoduleIId_MtrunA17Chr7g0268951 or NoduleIId_MtrunA17Chr3g0121851 or NoduleIId_MtrunA17Chr2R0075330 or NoduleIId_MtrunA17Chr2g0277581 or NoduleIId_MtrunA17Chr5g0411661 or NoduleIId_MtrunA17Chr3R0204860 or NoduleIId_MtrunA17Chr1R0197520 or NoduleIId_MtrunA17Chr1g0184621 or NoduleIId_MtrunA17Chr5g0428001 or NoduleIId_MtrunA17Chr1g0186271 or NoduleIId_MtrunA17Chr3g0115291 or NoduleIId_MtrunA17Chr8g0378091 | -
glycine hydroxymethyltransferase | NoduleIId_THF + NoduleIId_SER <=> NoduleIId_METHYLENE-THF + NoduleIId_WATER + NoduleIId_GLY | M | - | NoduleIId_MtrunA17Chr2g0285171 or NoduleIId_MtrunA17Chr7g0268941 or NoduleIId_MtrunA17Chr7g0268951 or NoduleIId_MtrunA17Chr3g0121851 or NoduleIId_MtrunA17Chr2R0075330 or NoduleIId_MtrunA17Chr2g0277581 or NoduleIId_MtrunA17Chr5g0411661 or NoduleIId_MtrunA17Chr3R0204860 or NoduleIId_MtrunA17Chr1R0197520 or NoduleIId_MtrunA17Chr1g0184621 or NoduleIId_MtrunA17Chr5g0428001 or NoduleIId_MtrunA17Chr1g0186271 or NoduleIId_MtrunA17Chr3g0115291 or NoduleIId_MtrunA17Chr8g0378091 | -
glycine hydroxymethyltransferase | NoduleIIp_THF + NoduleIIp_SER <=> NoduleIIp_WATER + NoduleIIp_METHYLENE-THF + NoduleIIp_GLY | C | - | NoduleIIp_MtrunA17Chr2g0285171 or NoduleIIp_MtrunA17Chr7g0268941 or NoduleIIp_MtrunA17Chr7g0268951 or NoduleIIp_MtrunA17Chr3g0121851 or NoduleIIp_MtrunA17Chr8g0378091 or NoduleIIp_MtrunA17Chr2R0075330 or NoduleIIp_MtrunA17Chr2g0277581 or NoduleIIp_MtrunA17Chr5g0411661 or NoduleIIp_MtrunA17Chr3R0204860 or NoduleIIp_MtrunA17Chr1R0197520 or NoduleIIp_MtrunA17Chr1g0184621 or NoduleIIp_MtrunA17Chr5g0428001 or NoduleIIp_MtrunA17Chr1g0186271 or NoduleIIp_MtrunA17Chr3g0115291 | -
glycine hydroxymethyltransferase | NoduleIIp_THF + NoduleIIp_SER <=> NoduleIIp_WATER + NoduleIIp_METHYLENE-THF + NoduleIIp_GLY | H | - | NoduleIIp_MtrunA17Chr2g0285171 or NoduleIIp_MtrunA17Chr7g0268941 or NoduleIIp_MtrunA17Chr7g0268951 or NoduleIIp_MtrunA17Chr3g0121851 or NoduleIIp_MtrunA17Chr2R0075330 or NoduleIIp_MtrunA17Chr2g0277581 or NoduleIIp_MtrunA17Chr5g0411661 or NoduleIIp_MtrunA17Chr3R0204860 or NoduleIIp_MtrunA17Chr1R0197520 or NoduleIIp_MtrunA17Chr1g0184621 or NoduleIIp_MtrunA17Chr5g0428001 or NoduleIIp_MtrunA17Chr1g0186271 or NoduleIIp_MtrunA17Chr3g0115291 or NoduleIIp_MtrunA17Chr8g0378091 | -
glycine hydroxymethyltransferase | NoduleIIp_THF + NoduleIIp_SER <=> NoduleIIp_METHYLENE-THF + NoduleIIp_WATER + NoduleIIp_GLY | M | - | NoduleIIp_MtrunA17Chr2g0285171 or NoduleIIp_MtrunA17Chr7g0268941 or NoduleIIp_MtrunA17Chr7g0268951 or NoduleIIp_MtrunA17Chr3g0121851 or NoduleIIp_MtrunA17Chr2R0075330 or NoduleIIp_MtrunA17Chr2g0277581 or NoduleIIp_MtrunA17Chr5g0411661 or NoduleIIp_MtrunA17Chr3R0204860 or NoduleIIp_MtrunA17Chr1R0197520 or NoduleIIp_MtrunA17Chr1g0184621 or NoduleIIp_MtrunA17Chr5g0428001 or NoduleIIp_MtrunA17Chr1g0186271 or NoduleIIp_MtrunA17Chr3g0115291 or NoduleIIp_MtrunA17Chr8g0378091 | -
glycine hydroxymethyltransferase | NoduleIZ_THF + NoduleIZ_SER <=> NoduleIZ_WATER + NoduleIZ_METHYLENE-THF + NoduleIZ_GLY | C | - | NoduleIZ_MtrunA17Chr2g0285171 or NoduleIZ_MtrunA17Chr7g0268941 or NoduleIZ_MtrunA17Chr7g0268951 or NoduleIZ_MtrunA17Chr3g0121851 or NoduleIZ_MtrunA17Chr8g0378091 or NoduleIZ_MtrunA17Chr2R0075330 or NoduleIZ_MtrunA17Chr2g0277581 or NoduleIZ_MtrunA17Chr5g0411661 or NoduleIZ_MtrunA17Chr3R0204860 or NoduleIZ_MtrunA17Chr1R0197520 or NoduleIZ_MtrunA17Chr1g0184621 or NoduleIZ_MtrunA17Chr5g0428001 or NoduleIZ_MtrunA17Chr1g0186271 or NoduleIZ_MtrunA17Chr3g0115291 | -
glycine hydroxymethyltransferase | NoduleIZ_THF + NoduleIZ_SER <=> NoduleIZ_WATER + NoduleIZ_METHYLENE-THF + NoduleIZ_GLY | H | - | NoduleIZ_MtrunA17Chr2g0285171 or NoduleIZ_MtrunA17Chr7g0268941 or NoduleIZ_MtrunA17Chr7g0268951 or NoduleIZ_MtrunA17Chr3g0121851 or NoduleIZ_MtrunA17Chr2R0075330 or NoduleIZ_MtrunA17Chr2g0277581 or NoduleIZ_MtrunA17Chr5g0411661 or NoduleIZ_MtrunA17Chr3R0204860 or NoduleIZ_MtrunA17Chr1R0197520 or NoduleIZ_MtrunA17Chr1g0184621 or NoduleIZ_MtrunA17Chr5g0428001 or NoduleIZ_MtrunA17Chr1g0186271 or NoduleIZ_MtrunA17Chr3g0115291 or NoduleIZ_MtrunA17Chr8g0378091 | -
glycine hydroxymethyltransferase | NoduleIZ_THF + NoduleIZ_SER <=> NoduleIZ_METHYLENE-THF + NoduleIZ_WATER + NoduleIZ_GLY | M | - | NoduleIZ_MtrunA17Chr2g0285171 or NoduleIZ_MtrunA17Chr7g0268941 or NoduleIZ_MtrunA17Chr7g0268951 or NoduleIZ_MtrunA17Chr3g0121851 or NoduleIZ_MtrunA17Chr2R0075330 or NoduleIZ_MtrunA17Chr2g0277581 or NoduleIZ_MtrunA17Chr5g0411661 or NoduleIZ_MtrunA17Chr3R0204860 or NoduleIZ_MtrunA17Chr1R0197520 or NoduleIZ_MtrunA17Chr1g0184621 or NoduleIZ_MtrunA17Chr5g0428001 or NoduleIZ_MtrunA17Chr1g0186271 or NoduleIZ_MtrunA17Chr3g0115291 or NoduleIZ_MtrunA17Chr8g0378091 | -
glycine hydroxymethyltransferase | NoduleIII_THF + NoduleIII_SER <=> NoduleIII_WATER + NoduleIII_METHYLENE-THF + NoduleIII_GLY | C | - | NoduleIII_MtrunA17Chr2g0285171 or NoduleIII_MtrunA17Chr7g0268941 or NoduleIII_MtrunA17Chr7g0268951 or NoduleIII_MtrunA17Chr3g0121851 or NoduleIII_MtrunA17Chr8g0378091 or NoduleIII_MtrunA17Chr2R0075330 or NoduleIII_MtrunA17Chr2g0277581 or NoduleIII_MtrunA17Chr5g0411661 or NoduleIII_MtrunA17Chr3R0204860 or NoduleIII_MtrunA17Chr1R0197520 or NoduleIII_MtrunA17Chr1g0184621 or NoduleIII_MtrunA17Chr5g0428001 or NoduleIII_MtrunA17Chr1g0186271 or NoduleIII_MtrunA17Chr3g0115291 | -
glycine hydroxymethyltransferase | NoduleIII_THF + NoduleIII_SER <=> NoduleIII_WATER + NoduleIII_METHYLENE-THF + NoduleIII_GLY | H | - | NoduleIII_MtrunA17Chr2g0285171 or NoduleIII_MtrunA17Chr7g0268941 or NoduleIII_MtrunA17Chr7g0268951 or NoduleIII_MtrunA17Chr3g0121851 or NoduleIII_MtrunA17Chr2R0075330 or NoduleIII_MtrunA17Chr2g0277581 or NoduleIII_MtrunA17Chr5g0411661 or NoduleIII_MtrunA17Chr3R0204860 or NoduleIII_MtrunA17Chr1R0197520 or NoduleIII_MtrunA17Chr1g0184621 or NoduleIII_MtrunA17Chr5g0428001 or NoduleIII_MtrunA17Chr1g0186271 or NoduleIII_MtrunA17Chr3g0115291 or NoduleIII_MtrunA17Chr8g0378091 | -
glycine hydroxymethyltransferase | NoduleIII_THF + NoduleIII_SER <=> NoduleIII_METHYLENE-THF + NoduleIII_WATER + NoduleIII_GLY | M | - | NoduleIII_MtrunA17Chr2g0285171 or NoduleIII_MtrunA17Chr7g0268941 or NoduleIII_MtrunA17Chr7g0268951 or NoduleIII_MtrunA17Chr3g0121851 or NoduleIII_MtrunA17Chr2R0075330 or NoduleIII_MtrunA17Chr2g0277581 or NoduleIII_MtrunA17Chr5g0411661 or NoduleIII_MtrunA17Chr3R0204860 or NoduleIII_MtrunA17Chr1R0197520 or NoduleIII_MtrunA17Chr1g0184621 or NoduleIII_MtrunA17Chr5g0428001 or NoduleIII_MtrunA17Chr1g0186271 or NoduleIII_MtrunA17Chr3g0115291 or NoduleIII_MtrunA17Chr8g0378091 | -

Genes: Leave_MtrunA17Chr2g0285171, Leave_MtrunA17Chr7g0268941, Leave_MtrunA17Chr7g0268951, Leave_MtrunA17Chr3g0121851, Leave_MtrunA17Chr8g0378091, Leave_MtrunA17Chr2R0075330, Leave_MtrunA17Chr2g0277581, Leave_MtrunA17Chr5g0411661, Leave_MtrunA17Chr3R0204860, Leave_MtrunA17Chr1R0197520, Leave_MtrunA17Chr1g0184621, Leave_MtrunA17Chr5g0428001, Leave_MtrunA17Chr1g0186271, Leave_MtrunA17Chr3g0115291, Root_MtrunA17Chr2g0285171, Root_MtrunA17Chr7g0268941, Root_MtrunA17Chr7g0268951, Root_MtrunA17Chr3g0121851, Root_MtrunA17Chr8g0378091, Root_MtrunA17Chr2R0075330, Root_MtrunA17Chr2g0277581, Root_MtrunA17Chr5g0411661, Root_MtrunA17Chr3R0204860, Root_MtrunA17Chr1R0197520, Root_MtrunA17Chr1g0184621, Root_MtrunA17Chr5g0428001, Root_MtrunA17Chr1g0186271, Root_MtrunA17Chr3g0115291, NoduleI_MtrunA17Chr2g0285171, NoduleI_MtrunA17Chr7g0268941, NoduleI_MtrunA17Chr7g0268951, NoduleI_MtrunA17Chr3g0121851, NoduleI_MtrunA17Chr8g0378091, NoduleI_MtrunA17Chr2R0075330, NoduleI_MtrunA17Chr2g0277581, NoduleI_MtrunA17Chr5g0411661, NoduleI_MtrunA17Chr3R0204860, NoduleI_MtrunA17Chr1R0197520, NoduleI_MtrunA17Chr1g0184621, NoduleI_MtrunA17Chr5g0428001, NoduleI_MtrunA17Chr1g0186271, NoduleI_MtrunA17Chr3g0115291, NoduleIId_MtrunA17Chr2g0285171, NoduleIId_MtrunA17Chr7g0268941, NoduleIId_MtrunA17Chr7g0268951, NoduleIId_MtrunA17Chr3g0121851, NoduleIId_MtrunA17Chr8g0378091, NoduleIId_MtrunA17Chr2R0075330, NoduleIId_MtrunA17Chr2g0277581, NoduleIId_MtrunA17Chr5g0411661, NoduleIId_MtrunA17Chr3R0204860, NoduleIId_MtrunA17Chr1R0197520, NoduleIId_MtrunA17Chr1g0184621, NoduleIId_MtrunA17Chr5g0428001, NoduleIId_MtrunA17Chr1g0186271, NoduleIId_MtrunA17Chr3g0115291, NoduleIIp_MtrunA17Chr2g0285171, NoduleIIp_MtrunA17Chr7g0268941, NoduleIIp_MtrunA17Chr7g0268951, NoduleIIp_MtrunA17Chr3g0121851, NoduleIIp_MtrunA17Chr8g0378091, NoduleIIp_MtrunA17Chr2R0075330, NoduleIIp_MtrunA17Chr2g0277581, NoduleIIp_MtrunA17Chr5g0411661, NoduleIIp_MtrunA17Chr3R0204860, NoduleIIp_MtrunA17Chr1R0197520, NoduleIIp_MtrunA17Chr1g0184621, NoduleIIp_MtrunA17Chr5g0428001, NoduleIIp_MtrunA17Chr1g0186271, NoduleIIp_MtrunA17Chr3g0115291, NoduleIZ_MtrunA17Chr2g0285171, NoduleIZ_MtrunA17Chr7g0268941, NoduleIZ_MtrunA17Chr7g0268951, NoduleIZ_MtrunA17Chr3g0121851, NoduleIZ_MtrunA17Chr8g0378091, NoduleIZ_MtrunA17Chr2R0075330, NoduleIZ_MtrunA17Chr2g0277581, NoduleIZ_MtrunA17Chr5g0411661, NoduleIZ_MtrunA17Chr3R0204860, NoduleIZ_MtrunA17Chr1R0197520, NoduleIZ_MtrunA17Chr1g0184621, NoduleIZ_MtrunA17Chr5g0428001, NoduleIZ_MtrunA17Chr1g0186271, NoduleIZ_MtrunA17Chr3g0115291, NoduleIII_MtrunA17Chr2g0285171, NoduleIII_MtrunA17Chr7g0268941, NoduleIII_MtrunA17Chr7g0268951, NoduleIII_MtrunA17Chr3g0121851, NoduleIII_MtrunA17Chr8g0378091, NoduleIII_MtrunA17Chr2R0075330, NoduleIII_MtrunA17Chr2g0277581, NoduleIII_MtrunA17Chr5g0411661, NoduleIII_MtrunA17Chr3R0204860, NoduleIII_MtrunA17Chr1R0197520, NoduleIII_MtrunA17Chr1g0184621, NoduleIII_MtrunA17Chr5g0428001, NoduleIII_MtrunA17Chr1g0186271, NoduleIII_MtrunA17Chr3g0115291

Subsystem: folate transformations II